KBase model GCF_000146505.1: Inorganic Ion Transport and Metabolism
Organism: Fibrobacter succinogenes subsp. succinogenes S85
9 reactions and 18 genes.
The model file names no subsystems; reactions are grouped by the subsystem or pathway that their identifiers have in BiGG, VMH, KEGG or MetaCyc, so a group may be only a fragment of its pathway.

1. Cadmium-translocating P-type ATPase (rxn05516_c0), EC 3.6.3.3, 3.6.3.46, 3.A.3.-.-
   H2O [cytosol] + ATP [cytosol] + Cd2+ [cytosol] → ADP [cytosol] + Phosphate [cytosol] + H+ [cytosol] + Cd2+ [extracellular space]
   Genes: FSU_RS10345

2. iron (II) transport via ABC system (rxn05555_c0)
   H2O [cytosol] + ATP [cytosol] + Fe2+ [extracellular space] → ADP [cytosol] + Phosphate [cytosol] + H+ [cytosol] + Fe2+ [cytosol]
   Genes: FSU_RS10320 and FSU_RS10605

3. phosphate-transporting ATPase (rxn05145_c0), EC 3.6.3.27, 3.A.1.7.-, 7.3.2.1
   H2O [cytosol] + ATP [cytosol] + Phosphate [extracellular space] ⇌ ADP [cytosol] + 2 Phosphate [cytosol] + H+ [cytosol]
   Genes: FSU_RS10450 and FSU_RS10455 and FSU_RS10465 and FSU_RS10445 and FSU_RS01380

4. zinc transport via ABC system (rxn05150_c0), EC 3.A.1.15.-, 7.2.2.s
   H2O [cytosol] + ATP [cytosol] + Zn2+ [extracellular space] → ADP [cytosol] + Phosphate [cytosol] + Zn2+ [cytosol] + H+ [cytosol]
   Genes: FSU_RS04625 and FSU_RS04630 and FSU_RS07845 and FSU_RS07855 and FSU_RS14620

5. sulfate-transporting ATPase (rxn05153_c0), EC 3.6.3.25
   H2O [cytosol] + ATP [cytosol] + Sulfate [extracellular space] → ADP [cytosol] + Phosphate [cytosol] + Sulfate [cytosol] + H+ [cytosol]
   Genes: FSU_RS02650 and FSU_RS02700 and FSU_RS02645 and FSU_RS02655 and FSU_RS02640

6. Hydrogen sulfide oxidation (rxn08688_c0)
   Sulfate + H+ → 2 O2 + H2S  (cytosol)

7. ATP phosphohydrolase (ferric-ion-transporting) (rxn05195_c0), EC 3.6.3.30, 7.2.2.e
   H2O [cytosol] + ATP [cytosol] + fe3 [extracellular space] → ADP [cytosol] + Phosphate [cytosol] + H+ [cytosol] + fe3 [cytosol]

8. Mercury (Hg+2) ABC transporter (rxn10343_c0)
   H2O [cytosol] + ATP [cytosol] + Hg2+ [cytosol] → ADP [cytosol] + Phosphate [cytosol] + H+ [cytosol] + Hg2+ [extracellular space]
   Genes: FSU_RS10345

9. thiosulfate transport via ABC system (rxn05176_c0), EC 3.6.3.25, 7.3.2.d
   H2O [cytosol] + ATP [cytosol] + H2S2O3 [extracellular space] → ADP [cytosol] + Phosphate [cytosol] + H+ [cytosol] + H2S2O3 [cytosol]
   Genes: (FSU_RS02700 and FSU_RS02640) or FSU_RS02655

Genes: FSU_RS10345, FSU_RS10320, FSU_RS10605, FSU_RS10450, FSU_RS10455, FSU_RS10465, FSU_RS10445, FSU_RS01380, FSU_RS04625, FSU_RS04630, FSU_RS07845, FSU_RS07855, FSU_RS14620, FSU_RS02650, FSU_RS02700, FSU_RS02645, FSU_RS02655, FSU_RS02640